Model Exported from COBRA Toolbox (emilpaulitz/PCM): MetaCyc:L-glutamate degradation IV
Organism: an organism or community that the file does not name
3 reactions and 12 genes.

- H2O, water + Nicotinamide adenine dinucleotide + Succinate semialdehyde → Nicotinamide adenine dinucleotide - reduced + H+, proton + Succinate in the chloroplast. succinate-semialdehyde:NAD+ oxidoreductase (EC 1.2.1.16, 1.2.1.24), encoded by Potri.016G102000 or Potri.010G174000 or Potri.008G081900. Rhea 13217, 13218; KEGG R00713; MetaNetX MNXR104540. Evidence and GPR from Uniprot or BRENDA
- alpha-Ketoglutarate, 2-Oxoglutarate + H+, proton + 4-Aminobutanoate ⇌ Glutamate + Succinate semialdehyde in the chloroplast. 4-aminobutanoate:2-oxoglutarate aminotransferase (EC 2.6.1.19), encoded by Potri.016G018500 or Potri.006G020900. Rhea 23352, 23353; KEGG R01648; MetaNetX MNXR95186. Evidence and GPR from Uniprot or BRENDA
- Glutamate + H+, proton → CO2, carbon dioxide + 4-Aminobutanoate in the chloroplast. L-glutamate 1-carboxy-lyase (4-aminobutanoate-forming) (EC 4.1.1.15), encoded by Potri.T059300 or Potri.010G100500 or Potri.T059200 or Potri.008G141100 or Potri.004G075300 or Potri.004G075200 or Potri.012G039000. Rhea 17785, 17786; KEGG R00261; MetaNetX MNXR95942. Evidence and GPR from Uniprot or BRENDA